A KEGG organism pathway
Organism: Brevundimonas vesicularis (Prokaryotes > Bacteria > Alphaproteobacteria > Brevundimonas) (part 2 of 3)
The steps and any description are KEGG's general ones. This genome's genes are matched to them by orthology.

## Reaction sequence 17 (genes listed for only part of it)
Step 4: (2S,4S)-4-Hydroxy-2,3,4,5-tetrahydrodipicolinate <=> 2,3,4,5-Tetrahydrodipicolinate. 2,3,4,5-Tetrahydrodipicolinate + NAD+ + H2O <=> (2S,4S)-4-Hydroxy-2,3,4,5-tetrahydrodipicolinate + NADH + H+ (R04198, EC 1.17.1.8). Catalysed by 4-hydroxy-tetrahydrodipicolinate reductase: CEP68_08425. Alternatively: 2,3,4,5-Tetrahydrodipicolinate + NADP+ + H2O <=> (2S,4S)-4-Hydroxy-2,3,4,5-tetrahydrodipicolinate + NADPH + H+ (R04199, EC 1.17.1.8). Catalysed by 4-hydroxy-tetrahydrodipicolinate reductase: CEP68_08425.
Step 5: 2,3,4,5-Tetrahydrodipicolinate <=> LL-2,6-Diaminoheptanedioate. Reaction R07613. No gene is listed for this step.
Step 6: LL-2,6-Diaminoheptanedioate <=> meso-2,6-Diaminoheptanedioate (R02735, EC 5.1.1.7). Catalysed by diaminopimelate epimerase: CEP68_08060.
Step 7: meso-2,6-Diaminoheptanedioate <=> L-Lysine. meso-2,6-Diaminoheptanedioate <=> L-Lysine + CO2 (R00451, EC 4.1.1.20). Catalysed by diaminopimelate decarboxylase: lysA (CEP68_06695).

## Reaction sequence 18 (genes listed for only part of it)
Step 1: Chorismate <=> 4-Hydroxybenzoate. Reaction R01302. No gene is listed for this step.
Step 2: 4-Hydroxybenzoate + all-trans-Polyprenyl diphosphate <=> 4-Hydroxy-3-polyprenylbenzoate. all-trans-Polyprenyl diphosphate + 4-Hydroxybenzoate <=> 4-Hydroxy-3-polyprenylbenzoate + Diphosphate (R05000, EC 2.5.1.39). Catalysed by 4-hydroxybenzoate polyprenyltransferase: CEP68_11505.
Step 3: 4-Hydroxy-3-polyprenylbenzoate <=> 2-Polyprenylphenol. 2-Polyprenylphenol + CO2 <=> 4-Hydroxy-3-polyprenylbenzoate (R04985, EC 4.1.1.98). Catalysed by 4-hydroxy-3-polyprenylbenzoate decarboxylase: CEP68_13440; flavin prenyltransferase: CEP68_13730.
Step 4: 2-Polyprenylphenol <=> 2-Polyprenyl-6-hydroxyphenol. Reaction R08768. No gene is listed for this step.
Step 5: 2-Polyprenyl-6-hydroxyphenol <=> 2-Polyprenyl-6-methoxyphenol. 2-Polyprenyl-6-hydroxyphenol + S-Adenosyl-L-methionine <=> 2-Polyprenyl-6-methoxyphenol + S-Adenosyl-L-homocysteine (R08769, EC 2.1.1.222). Catalysed by 2-polyprenyl-6-hydroxyphenyl methylase / 3-demethylubiquinone-9 3-methyltransferase: CEP68_09760.
Step 6: 2-Polyprenyl-6-methoxyphenol <=> 2-Methoxy-6-all-trans-polyprenyl-1,4-benzoquinol. 2-Polyprenyl-6-methoxyphenol + Oxygen <=> 2-Methoxy-6-all-trans-polyprenyl-1,4-benzoquinol + H2O (R12658, EC 1.14.13.-). Catalysed by 2-octaprenyl-6-methoxyphenol hydroxylase: CEP68_08085.
Step 7: 2-Methoxy-6-all-trans-polyprenyl-1,4-benzoquinol <=> 5-Methoxy-2-methyl-3-(all-trans-polyprenyl)benzene-1,4-diol. S-Adenosyl-L-methionine + 2-Methoxy-6-all-trans-polyprenyl-1,4-benzoquinol <=> S-Adenosyl-L-homocysteine + 5-Methoxy-2-methyl-3-(all-trans-polyprenyl)benzene-1,4-diol (R09737, EC 2.1.1.201). Catalysed by demethylmenaquinone methyltransferase / 2-methoxy-6-polyprenyl-1,4-benzoquinol methylase: CEP68_09285.
Step 8: 5-Methoxy-2-methyl-3-(all-trans-polyprenyl)benzene-1,4-diol <=> 3-Demethylubiquinol. 5-Methoxy-2-methyl-3-(all-trans-polyprenyl)benzene-1,4-diol + Reduced acceptor + Oxygen <=> 3-Demethylubiquinol + Acceptor + H2O (R12067, EC 1.14.99.60). Catalysed by 3-demethoxyubiquinol 3-hydroxylase: CEP68_05375.
Step 9: 3-Demethylubiquinol <=> Ubiquinol. S-Adenosyl-L-methionine + 3-Demethylubiquinol <=> S-Adenosyl-L-homocysteine + Ubiquinol (R12657, EC 2.1.1.64). Catalysed by 2-polyprenyl-6-hydroxyphenyl methylase / 3-demethylubiquinone-9 3-methyltransferase: CEP68_09760.

## Reaction sequence 19 (genes listed for only part of it)
Step 1: L-Glutamyl-tRNA(Glu) <=> (S)-4-Amino-5-oxopentanoate. Reaction R04109. No gene is listed for this step.
Step 2: (S)-4-Amino-5-oxopentanoate <=> 5-Aminolevulinate. Reaction R02272. No gene is listed for this step.
Step 3: 5-Aminolevulinate <=> Porphobilinogen. Reaction R00036 (CEP68_00090), as in step 4 of reaction sequence 16.
Step 4: Porphobilinogen <=> Hydroxymethylbilane. Reaction R00084 (CEP68_10735), as in step 5 of reaction sequence 16.
Step 5: Hydroxymethylbilane <=> Uroporphyrinogen III. Reaction R03165 (CEP68_10730), as in step 6 of reaction sequence 16.
Step 6: Uroporphyrinogen III <=> Precorrin 2. 2 S-Adenosyl-L-methionine + Uroporphyrinogen III <=> 2 S-Adenosyl-L-homocysteine + Precorrin 2 (R03194, EC 2.1.1.107). Catalysed by uroporphyrin-III C-methyltransferase / precorrin-2 dehydrogenase / sirohydrochlorin ferrochelatase: cobA (CEP68_03220).
Step 7: Precorrin 2 <=> Sirohydrochlorin. Precorrin 2 + NAD+ <=> Sirohydrochlorin + NADH + H+ (R03947, EC 1.3.1.76). Catalysed by uroporphyrin-III C-methyltransferase / precorrin-2 dehydrogenase / sirohydrochlorin ferrochelatase: cobA.
Step 8: Sirohydrochlorin <=> Siroheme. Siroheme + 2 H+ <=> Fe2+ + Sirohydrochlorin (R02864, EC 4.99.1.4). Catalysed by uroporphyrin-III C-methyltransferase / precorrin-2 dehydrogenase / sirohydrochlorin ferrochelatase: cobA.

## Reaction sequence 20 (genes listed for only part of it)
Step 1: Ammonia <=> L-Glutamine. ATP + L-Glutamate + Ammonia <=> ADP + Orthophosphate + L-Glutamine (R00253, EC 6.3.1.2). Catalysed by glutamine synthetase: glnA (CEP68_16745).
Step 2: L-Glutamine <=> Carbamoyl phosphate. 2 ATP + L-Glutamine + HCO3- + H2O <=> 2 ADP + Orthophosphate + L-Glutamate + Carbamoyl phosphate (R00575, EC 6.3.5.5). Catalysed by carbamoyl-phosphate synthase large subunit: CEP68_04015; carbamoyl-phosphate synthase small subunit: CEP68_11395.
Step 3: Carbamoyl phosphate <=> L-Citrulline. Carbamoyl phosphate + L-Ornithine <=> Orthophosphate + L-Citrulline (R01398, EC 2.1.3.3). Catalysed by ornithine carbamoyltransferase: argF (CEP68_05765).
Step 4: L-Citrulline <=> N-(L-Arginino)succinate. ATP + L-Citrulline + L-Aspartate <=> AMP + Diphosphate + N-(L-Arginino)succinate (R01954, EC 6.3.4.5). Catalysed by argininosuccinate synthase: CEP68_09555.
Step 5: N-(L-Arginino)succinate <=> L-Arginine. N-(L-Arginino)succinate <=> Fumarate + L-Arginine (R01086, EC 4.3.2.1). Catalysed by argininosuccinate lyase: argH (CEP68_06705).
Step 6: L-Arginine <=> CO2 + Ammonia. Reaction R13308. No gene is listed for this step.

## Reaction sequence 21 (genes listed for only part of it)
Step 1: L-Valine <=> 3-Methyl-2-oxobutanoic acid. Reaction R01214 (CEP68_03370), as in step 5 of reaction sequence 14.
Step 2: 3-Methyl-2-oxobutanoic acid <=> 2-Dehydropantoate. 5,10-Methylenetetrahydrofolate + 3-Methyl-2-oxobutanoic acid + H2O <=> Tetrahydrofolate + 2-Dehydropantoate (R01226, EC 2.1.2.11). Catalysed by 3-methyl-2-oxobutanoate hydroxymethyltransferase: panB (CEP68_01515).
Step 3: 2-Dehydropantoate <=> (R)-Pantoate. Reaction R02472. No gene is listed for this step.
Step 4: New starting compound: L-Aspartate <=> beta-Alanine. L-Aspartate <=> beta-Alanine + CO2 (R00489, EC 4.1.1.11). Catalysed by aspartate 1-decarboxylase: CEP68_03635.
Step 5: (R)-Pantoate + beta-Alanine <=> Pantothenate. ATP + (R)-Pantoate + beta-Alanine <=> AMP + Diphosphate + Pantothenate (R02473, EC 6.3.2.1). Catalysed by pantoate--beta-alanine ligase: CEP68_14975.

## Reaction sequence 22 (genes listed for only part of it)
Step 1: Lycopene <=> delta-Carotene. Reaction R06963. No gene is listed for this step.
Step 2: delta-Carotene <=> alpha-Carotene (R06962, EC 5.5.1.19). Catalysed by lycopene beta-cyclase: crtY.
Step 3: alpha-Carotene <=> Zeinoxanthin. alpha-Carotene + 2 Reduced ferredoxin + H+ + Oxygen <=> Zeinoxanthin + 2 Oxidized ferredoxin + H2O (R07530, EC 1.14.15.24). Catalysed by beta-carotene 3-hydroxylase: CEP68_00720.
Step 4: Zeinoxanthin <=> Lutein. Reaction R07531. No gene is listed for this step.

## Further reactions
- Delta7-Avenasterol <=> 5-Dehydroavenasterol. Delta7-Avenasterol + 2 Ferrocytochrome b5 + Oxygen + 2 H+ <=> 5-Dehydroavenasterol + 2 Ferricytochrome b5 + 2 H2O (R07486, EC 1.14.19.20). Catalysed by Delta7-sterol 5-desaturase: CEP68_00715.
- Episterol <=> 5-Dehydroepisterol. Episterol + 2 Ferrocytochrome b5 + Oxygen + 2 H+ <=> 5-Dehydroepisterol + 2 Ferricytochrome b5 + 2 H2O (R07491, EC 1.14.19.20). Catalysed by Delta7-sterol 5-desaturase: CEP68_00715.
- Acetyl-CoA <=> Acetoacetyl-CoA. 2 Acetyl-CoA <=> CoA + Acetoacetyl-CoA (R00238, EC 2.3.1.9). Catalysed by acetyl-CoA C-acetyltransferase: CEP68_04390, CEP68_04435, CEP68_04455, CEP68_05370, CEP68_06735, CEP68_09190, CEP68_09915.
- trans-Anhydromevalonate 5-phosphate <=> Isopentenyl phosphate. trans-Anhydromevalonate 5-phosphate <=> Isopentenyl phosphate + CO2 (R12895, EC 4.1.1.126). Catalysed by flavin prenyltransferase: CEP68_13730.
- 2-Phosphoglycolate <=> Glycolate. 2-Phosphoglycolate + H2O <=> Glycolate + Orthophosphate (R01334, EC 3.1.3.18). Catalysed by phosphoglycolate phosphatase: CEP68_14940.
- Hydrogen peroxide <=> Oxygen. 2 Hydrogen peroxide <=> Oxygen + 2 H2O (R00009, EC 1.11.1.6). Catalysed by catalase: CEP68_03460.
- Glycine <=> L-Serine. 5,10-Methylenetetrahydrofolate + Glycine + H2O <=> Tetrahydrofolate + L-Serine (R00945, EC 2.1.2.1). Catalysed by glycine hydroxymethyltransferase: glyA (CEP68_00070).
- Hydroxypyruvate <=> D-Glycerate. D-Glycerate + NAD+ <=> Hydroxypyruvate + NADH + H+ (R01388, EC 1.1.1.26). Catalysed by glyoxylate reductase: CEP68_06515.
- D-Glycerate <=> 3-Phospho-D-glycerate. ATP + D-Glycerate <=> ADP + 3-Phospho-D-glycerate (R01514, EC 2.7.1.31). Catalysed by D-glycerate 3-kinase: CEP68_08215.
- Glycine <=> Ammonia. Glycine + Tetrahydrofolate + NAD+ <=> 5,10-Methylenetetrahydrofolate + Ammonia + CO2 + NADH + H+ (R01221, EC 1.4.1.27). Catalysed by glycine cleavage system P protein (glycine dehydrogenase) subunit 1: CEP68_13285; glycine cleavage system P protein (glycine dehydrogenase) subunit 2: CEP68_13280; dihydrolipoyl dehydrogenase: lpdA (CEP68_05960), lpdA (CEP68_07275), lpdA (CEP68_07945), lpdA (CEP68_16230); glycine cleavage system T protein (aminomethyltransferase): CEP68_13295; glycine cleavage system H protein: gcvH (CEP68_13290).
- Demethylmenaquinol <=> Menaquinol. Demethylmenaquinol + S-Adenosyl-L-methionine <=> Menaquinol + S-Adenosyl-L-homocysteine (R09736, EC 2.1.1.163). Catalysed by demethylmenaquinone methyltransferase / 2-methoxy-6-polyprenyl-1,4-benzoquinol methylase: CEP68_09285.
- D-Fructose 6-phosphate <=> D-Mannose 6-phosphate. D-Mannose 6-phosphate <=> D-Fructose 6-phosphate (R00772, EC 5.3.1.8). Catalysed by mannose-1-phosphate guanylyltransferase / mannose-6-phosphate isomerase: CEP68_07835.
- D-Mannose 6-phosphate <=> D-Mannose 1-phosphate (R01818, EC 5.4.2.8). Catalysed by phosphomannomutase / phosphoglucomutase: CEP68_07845.
- D-Mannose 1-phosphate <=> GDP-mannose. GTP + D-Mannose 1-phosphate <=> Diphosphate + GDP-mannose (R00885, EC 2.7.7.13). Catalysed by mannose-1-phosphate guanylyltransferase / mannose-6-phosphate isomerase: CEP68_07835.
- L-Galactose <=> L-Galactono-1,4-lactone. L-Galactose + NAD+ <=> L-Galactono-1,4-lactone + NADH + H+ (R07675, EC 1.1.1.122). Catalysed by D-threo-aldose 1-dehydrogenase: CEP68_05945.
- Glycine <=> 5-Aminolevulinate. Succinyl-CoA + Glycine <=> 5-Aminolevulinate + CoA + CO2 (R00830, EC 2.3.1.37). Catalysed by 5-aminolevulinate synthase: hemA (CEP68_00080).
- Anthraniloyl-CoA <=> 2-Methylquinolin-4-ol. Anthraniloyl-CoA + 2 Malonyl-CoA <=> 2-Methylquinolin-4-ol + 3 CO2 + 3 CoA (R12049, EC 2.3.1.-). Catalysed by acyl carrier protein: CEP68_15205.
- Indoleglycerol phosphate <=> Indole. Indoleglycerol phosphate <=> Indole + D-Glyceraldehyde 3-phosphate (R02340, EC 4.2.1.20). Catalysed by tryptophan synthase alpha chain: CEP68_05540; tryptophan synthase beta chain: trpB.
- L-Methionine <=> S-Adenosyl-L-methionine. Orthophosphate + Diphosphate + S-Adenosyl-L-methionine <=> ATP + L-Methionine + H2O (R00177, EC 2.5.1.6). Catalysed by S-adenosylmethionine synthetase: CEP68_10695.
- L-Tryptophan <=> 7-Chloro-L-tryptophan. L-Tryptophan + FADH2 + Cl- + Oxygen + H+ <=> 7-Chloro-L-tryptophan + FAD + 2 H2O (R09570, EC 1.14.19.9). Catalysed by tryptophan 7-halogenase: CEP68_00870, CEP68_00875, CEP68_00885, CEP68_01695.
- Chorismate <=> Prephenate (R01715, EC 5.4.99.5). Catalysed by chorismate mutase / prephenate dehydratase: CEP68_14970.
- Prephenate <=> Phenylpyruvate. Prephenate <=> Phenylpyruvate + H2O + CO2 (R01373, EC 4.2.1.51). Catalysed by prephenate dehydratase: CEP68_14965; chorismate mutase / prephenate dehydratase: CEP68_14970.
- Phenylpyruvate <=> L-Phenylalanine. L-Phenylalanine + 2-Oxoglutarate <=> Phenylpyruvate + L-Glutamate (R00694, EC 2.6.1.1, 2.6.1.9). Catalysed by aspartate aminotransferase: CEP68_15930; histidinol-phosphate aminotransferase: CEP68_05675.
- L-Arogenate <=> L-Phenylalanine. L-Arogenate <=> L-Phenylalanine + H2O + CO2 (R00691, EC 4.2.1.51). Catalysed by prephenate dehydratase: CEP68_14965; chorismate mutase / prephenate dehydratase: CEP68_14970.
- L-Glutamate + L-Cysteine => gamma-L-Glutamyl-L-cysteine. ATP + L-Glutamate + L-Cysteine <=> ADP + Orthophosphate + gamma-L-Glutamyl-L-cysteine (R00894, EC 6.3.2.2). Catalysed by glutamate---cysteine ligase: CEP68_11745.
- trans,trans-Farnesyl diphosphate <=> di-trans,poly-cis-Undecaprenyl diphosphate. trans,trans-Farnesyl diphosphate + 8 Isopentenyl diphosphate <=> di-trans,poly-cis-Undecaprenyl diphosphate + 8 Diphosphate (R06447, EC 2.5.1.31). Catalysed by undecaprenyl diphosphate synthase: uppS (CEP68_00285).
- trans,trans-Farnesyl diphosphate <=> all-trans-Octaprenyl diphosphate. trans,trans-Farnesyl diphosphate + 5 Isopentenyl diphosphate <=> all-trans-Octaprenyl diphosphate + 5 Diphosphate (R09248, EC 2.5.1.90). Catalysed by octaprenyl-diphosphate synthase: CEP68_01995.
- Acyl-carrier protein + Malonyl-CoA <=> Malonyl-[acyl-carrier protein]. Malonyl-CoA + Acyl-carrier protein <=> CoA + Malonyl-[acyl-carrier protein] (R01626, EC 2.3.1.39). Catalysed by [acyl-carrier-protein] S-malonyltransferase: fabD (CEP68_15195).
- Acetyl-CoA <=> Malonyl-CoA. ATP + Acetyl-CoA + HCO3- <=> ADP + Orthophosphate + Malonyl-CoA (R00742, EC 6.4.1.2). Catalysed by acetyl-CoA carboxylase, biotin carboxylase subunit: accC (CEP68_15085); acetyl-CoA carboxylase carboxyl transferase subunit alpha: CEP68_01065; acetyl-CoA carboxylase carboxyl transferase subunit beta: CEP68_05535; acetyl-CoA carboxylase biotin carboxyl carrier protein: accB (CEP68_15090).
- Acetaldehyde <=> Acetate. Acetaldehyde + NAD+ + H2O <=> Acetate + NADH + H+ (R00710, EC 1.2.1.3). Catalysed by aldehyde dehydrogenase (NAD+): CEP68_04985.
- Acetate <=> Acetyl-CoA. ATP + Acetate + CoA <=> AMP + Diphosphate + Acetyl-CoA (R00235, EC 6.2.1.1). Catalysed by acetyl-CoA synthetase: acs (CEP68_10470).
- cis-beta-D-Glucosyl-2-hydroxycinnamate <=> cis-2-Hydroxycinnamate. cis-beta-D-Glucosyl-2-hydroxycinnamate + H2O <=> cis-2-Hydroxycinnamate + D-Glucose (R04998, EC 3.2.1.21). Catalysed by beta-glucosidase: CEP68_00860, CEP68_11390.
- Acetaldehyde <=> Acetate. Acetaldehyde + NADP+ + H2O <=> Acetate + NADPH + H+ (R00711, EC 1.2.1.-). Catalysed by aldehyde dehydrogenase: CEP68_14900.
- Malonyl-CoA <=> Dodecanoyl-[acyl-carrier protein]. Malonyl-CoA + Acetyl-CoA <=> Dodecanoyl-[acyl-carrier protein] (R11671). Catalysed by 3-oxoacyl-[acyl-carrier protein] reductase: CEP68_03020, CEP68_06060, fabG (CEP68_15200); enoyl-[acyl-carrier protein] reductase I: CEP68_10160; [acyl-carrier-protein] S-malonyltransferase: fabD.
- L-Aspartate <=> Oxaloacetate. L-Aspartate + 2-Oxoglutarate <=> Oxaloacetate + L-Glutamate (R00355, EC 2.6.1.1). Catalysed by aspartate aminotransferase: CEP68_15930.
- Pyruvate <=> Phosphoenolpyruvate. ATP + Pyruvate <=> ADP + Phosphoenolpyruvate (R00200, EC 2.7.1.40). Catalysed by pyruvate kinase: pyk (CEP68_13080).
- Pyruvate <=> Acetyl-CoA. Pyruvate + CoA + NAD+ <=> Acetyl-CoA + CO2 + NADH + H+ (R00209, EC 1.2.1.104). Catalysed by pyruvate dehydrogenase E1 component subunit alpha: pdhA (CEP68_16210); pyruvate dehydrogenase E1 component subunit beta: CEP68_16215; dihydrolipoyl dehydrogenase: lpdA; pyruvate dehydrogenase E2 component (dihydrolipoyllysine-residue acetyltransferase): CEP68_16220.
- Oxaloacetate <=> Phosphoenolpyruvate. GTP + Oxaloacetate <=> GDP + Phosphoenolpyruvate + CO2 (R00431, EC 4.1.1.32). Catalysed by phosphoenolpyruvate carboxykinase (GTP): CEP68_14625.
- Oxaloacetate <=> Phosphoenolpyruvate. ITP + Oxaloacetate <=> IDP + Phosphoenolpyruvate + CO2 (R00726, EC 4.1.1.32). Catalysed by phosphoenolpyruvate carboxykinase (GTP): CEP68_14625.
- 4-Coumarate <=> 4-Hydroxystyrene. 4-Coumarate <=> 4-Hydroxystyrene + CO2 (R02952, EC 4.1.1.102). Catalysed by flavin prenyltransferase: CEP68_13730.
- Sinapyl alcohol <=> Syringyl lignin (R03919, EC 1.11.1.21). Catalysed by catalase-peroxidase: katG (CEP68_06875).
- Dopamine <=> 3,4-Dihydroxyphenylacetaldehyde. Dopamine + H2O + Oxygen <=> 3,4-Dihydroxyphenylacetaldehyde + Ammonia + Hydrogen peroxide (R04300, EC 1.4.3.4). Catalysed by monoamine oxidase: CEP68_10260.
- L-Tyrosine <=> 3-(4-Hydroxyphenyl)pyruvate. L-Tyrosine + 2-Oxoglutarate <=> 3-(4-Hydroxyphenyl)pyruvate + L-Glutamate (R00734, EC 2.6.1.1, 2.6.1.9). Catalysed by aspartate aminotransferase: CEP68_15930; histidinol-phosphate aminotransferase: CEP68_05675.
- Coniferyl alcohol <=> Guaiacyl lignin (R02596, EC 1.11.1.21). Catalysed by catalase-peroxidase: katG.
- 4-Coumaryl alcohol <=> p-Hydroxyphenyl lignin (R04007, EC 1.11.1.21). Catalysed by catalase-peroxidase: katG.
- all-trans-Neurosporene <=> beta-Zeacarotene (R04801, EC 5.5.1.19). Catalysed by lycopene beta-cyclase: crtY.
- Dimethylallyl diphosphate <=> tRNA containing 6-isopentenyladenosine. Dimethylallyl diphosphate + tRNA adenine <=> Diphosphate + tRNA containing 6-isopentenyladenosine (R01122, EC 2.5.1.75). Catalysed by tRNA dimethylallyltransferase: CEP68_16320.
- Dimethylallyl diphosphate <=> 1-Hydroxy-2-methyl-2-butenyl 4-diphosphate. Dimethylallyl diphosphate + 2 Oxidized ferredoxin + H2O <=> 1-Hydroxy-2-methyl-2-butenyl 4-diphosphate + 2 Reduced ferredoxin + 2 H+ (R08210, EC 1.17.7.4). Catalysed by 4-hydroxy-3-methylbut-2-en-1-yl diphosphate reductase: CEP68_13235.
- Menaquinone <=> Menaquinol. Menaquinone + H+ + NADH <=> Menaquinol + NAD+ (R02964, EC 1.6.5.2). Catalysed by NAD(P)H dehydrogenase (quinone): CEP68_16155.
- Isochorismate <=> Salicylate. Isochorismate <=> Salicylate + Pyruvate (R06602, EC 4.2.99.21). Catalysed by isochorismate pyruvate lyase: CEP68_15760.
- Phylloquinol <=> Phylloquinone. Phylloquinone + NADH + H+ <=> Phylloquinol + NAD+ (R03816, EC 1.6.5.2). Catalysed by NAD(P)H dehydrogenase (quinone): CEP68_16155.
- 2-Oxoglutarate <=> Succinyl-CoA. 2-Oxoglutarate + CoA + NAD+ <=> Succinyl-CoA + CO2 + NADH + H+ (R08549, EC 1.2.1.105). Catalysed by 2-oxoglutarate dehydrogenase E1 component: sucA (CEP68_09700); dihydrolipoyl dehydrogenase: lpdA; 2-oxoglutarate dehydrogenase E2 component (dihydrolipoamide succinyltransferase): CEP68_09705.
- L-Glutamate <=> 2-Oxoglutarate. 2 L-Glutamate + NADP+ <=> L-Glutamine + 2-Oxoglutarate + NADPH + H+ (R00114, EC 1.4.1.13). Catalysed by glutamate synthase (NADPH) large chain: CEP68_11360; glutamate synthase (NADPH) small chain: CEP68_11365.
- L-Glutamate <=> L-Glutamyl 5-phosphate. ATP + L-Glutamate <=> ADP + L-Glutamyl 5-phosphate (R00239, EC 2.7.2.11). Catalysed by glutamate 5-kinase: CEP68_11380.
- L-Glutamate <=> N-Acetyl-L-glutamate. Acetyl-CoA + L-Glutamate <=> CoA + N-Acetyl-L-glutamate (R00259, EC 2.3.1.1). Catalysed by glutamate N-acetyltransferase / amino-acid N-acetyltransferase: CEP68_08305.
- N-Acetyl-L-glutamate <=> N-Acetyl-L-glutamate 5-phosphate. ATP + N-Acetyl-L-glutamate <=> ADP + N-Acetyl-L-glutamate 5-phosphate (R02649, EC 2.7.2.8). Catalysed by acetylglutamate kinase: argB (CEP68_07725).
- Uroporphyrinogen I <=> Coproporphyrinogen I. Uroporphyrinogen I <=> Coproporphyrinogen I + 4 CO2 (R04972, EC 4.1.1.37). Catalysed by uroporphyrinogen decarboxylase: CEP68_08455.
- Heme <=> Heme O. Heme + H2O + trans,trans-Farnesyl diphosphate <=> Heme O + Diphosphate (R07411, EC 2.5.1.141). Catalysed by heme o synthase: CEP68_11535.
- Heme O <=> Heme A. Heme O + H2O + 2 Acceptor <=> Heme A + 2 Reduced acceptor (R07412, EC 1.17.99.9). Catalysed by heme a synthase: CEP68_16895.
- Heme <=> Biliverdin-IX-delta. Heme + 3 Reduced acceptor + 3 Oxygen <=> Biliverdin-IX-delta + CO + Fe2+ + 3 Acceptor + 3 H2O (R11816, EC 1.14.99.58). Catalysed by heme oxygenase (biliverdin-IX-beta and delta-forming): CEP68_01790.
- 3-Phospho-D-glycerate <=> 3-Phospho-D-glyceroyl phosphate. ATP + 3-Phospho-D-glycerate <=> ADP + 3-Phospho-D-glyceroyl phosphate (R01512, EC 2.7.2.3). Catalysed by phosphoglycerate kinase: pgk (CEP68_12210).
- 3-Phospho-D-glycerate <=> 3-Phosphonooxypyruvate. 3-Phospho-D-glycerate + NAD+ <=> 3-Phosphonooxypyruvate + NADH + H+ (R01513, EC 1.1.1.95). Catalysed by D-3-phosphoglycerate dehydrogenase / 2-oxoglutarate reductase: CEP68_13665.
- L-Serine <=> Pyruvate. L-Serine <=> Pyruvate + Ammonia (R00220, EC 4.3.1.19). Catalysed by threonine dehydratase: ilvA (CEP68_04125), CEP68_05610, CEP68_08020.
- O-Phospho-L-serine <=> 3-Phosphonooxypyruvate. O-Phospho-L-serine + 2-Oxoglutarate <=> 3-Phosphonooxypyruvate + L-Glutamate (R04173, EC 2.6.1.52). Catalysed by phosphoserine aminotransferase: CEP68_12175.
- L-Serine <=> L-Cysteine. L-Serine + Hydrogen sulfide <=> L-Cysteine + H2O (R00891, EC 4.2.1.22). Catalysed by cystathionine beta-synthase: CEP68_14300.
- L-Serine <=> L-Cystathionine. L-Serine + L-Homocysteine <=> L-Cystathionine + H2O (R01290, EC 4.2.1.22). Catalysed by cystathionine beta-synthase: CEP68_14300.
- L-Cystathionine <=> L-Cysteine. L-Cystathionine + H2O <=> L-Cysteine + Ammonia + 2-Oxobutanoate (R01001, EC 4.4.1.1). Catalysed by cystathionine gamma-lyase: CEP68_14305.
- L-Cystathionine <=> L-Homocysteine. L-Cystathionine + H2O <=> L-Homocysteine + Ammonia + Pyruvate (R01286, EC 4.4.1.13). Catalysed by cysteine-S-conjugate beta-lyase: metC (CEP68_16660).
- L-Homocysteine <=> L-Methionine. 5-Methyltetrahydrofolate + L-Homocysteine <=> Tetrahydrofolate + L-Methionine (R00946, EC 2.1.1.13). Catalysed by 5-methyltetrahydrofolate--homocysteine methyltransferase: CEP68_15160, CEP68_15165.
- 2-(2'-Methylthio)ethylmalic acid <=> 3-(2'-Methylthio)ethylmalic acid (R08620, EC 4.2.1.170). Catalysed by 3-isopropylmalate/(R)-2-methylmalate dehydratase large subunit: leuC.
- 2-Oxo-5-methylthiopentanoic acid <=> Homomethionine. 2-Oxo-5-methylthiopentanoic acid + L-Amino acid <=> Homomethionine + 2-Oxo acid (R08622, EC 2.6.1.-). Catalysed by branched-chain amino acid aminotransferase: CEP68_03370.
- L-Homocysteine <=> L-Methionine. 5-Methyltetrahydropteroyltri-L-glutamate + L-Homocysteine <=> Tetrahydropteroyltri-L-glutamate + L-Methionine (R04405, EC 2.1.1.14). Catalysed by 5-methyltetrahydropteroyltriglutamate--homocysteine methyltransferase: CEP68_12715.
- 2-Phospho-D-glycerate <=> Phosphoenolpyruvate. 2-Phospho-D-glycerate <=> Phosphoenolpyruvate + H2O (R00658, EC 4.2.1.11). Catalysed by enolase 1/2/3: CEP68_16200.
- 2-Phospho-D-glycerate <=> 3-Phospho-D-glycerate (R01518, EC 5.4.2.11). Catalysed by 2,3-bisphosphoglycerate-dependent phosphoglycerate mutase: CEP68_10675.
- Ammonia <=> L-Glutamine. L-Glutamine + H2O <=> L-Glutamate + Ammonia (R00256, EC 3.5.1.2, 6.3.5.5). Catalysed by carbamoyl-phosphate synthase large subunit: CEP68_04015; carbamoyl-phosphate synthase small subunit: CEP68_11395; phosphoribosylformylglycinamidine synthase subunit PurQ / glutaminase: CEP68_03885.
- L-Proline <=> (S)-1-Pyrroline-5-carboxylate. L-Proline + NAD+ <=> (S)-1-Pyrroline-5-carboxylate + NADH + H+ (R01248, EC 1.5.1.2). Catalysed by pyrroline-5-carboxylate reductase: CEP68_03390.
- L-Proline <=> (S)-1-Pyrroline-5-carboxylate. L-Proline + NADP+ <=> (S)-1-Pyrroline-5-carboxylate + NADPH + H+ (R01251, EC 1.5.1.2). Catalysed by pyrroline-5-carboxylate reductase: CEP68_03390.
- L-Proline <=> (S)-1-Pyrroline-5-carboxylate. L-Proline + Quinone <=> (S)-1-Pyrroline-5-carboxylate + Hydroquinone (R01253, EC 1.5.5.2). Catalysed by RHH-type transcriptional regulator, proline utilization regulon repressor / proline dehydrogenase / delta 1-pyrroline-5-carboxylate dehydrogenase: CEP68_07825.
- ATP + Glycerol <=> ADP + sn-Glycerol 3-phosphate (R00847, EC 2.7.1.30). Catalysed by glycerol kinase: glpK (CEP68_08025).
- Links D-Glyceraldehyde and D-Glycerate. D-Glyceraldehyde + NAD+ + H2O <=> D-Glycerate + NADH + H+ (R01752, EC 1.2.1.3). Catalysed by aldehyde dehydrogenase (NAD+): CEP68_04985.
- Phosphatidate <=> CDP-diacylglycerol. CTP + Phosphatidate <=> Diphosphate + CDP-diacylglycerol (R01799, EC 2.7.7.41). Catalysed by phosphatidate cytidylyltransferase: CEP68_00280.
- Phosphatidate <=> 1-Acyl-sn-glycerol 3-phosphate. Phosphatidate + CoA <=> 1-Acyl-sn-glycerol 3-phosphate + Acyl-CoA (R02241, EC 2.3.1.51). Catalysed by 1-acyl-sn-glycerol-3-phosphate acyltransferase: CEP68_05665, CEP68_15845.
- ADP <=> ATP. ATP + NDP <=> ADP + Nucleoside triphosphate (R00331, EC 2.7.4.6). Catalysed by nucleoside-diphosphate kinase: CEP68_14425.
- L-Glutamate 5-semialdehyde <=> L-Glutamyl 5-phosphate. L-Glutamate 5-semialdehyde + Orthophosphate + NADP+ <=> L-Glutamyl 5-phosphate + NADPH + H+ (R03313, EC 1.2.1.41). Catalysed by glutamate-5-semialdehyde dehydrogenase: CEP68_11375.
- N-Acetyl-L-glutamate 5-semialdehyde <=> N-Acetyl-L-glutamate 5-phosphate. N-Acetyl-L-glutamate 5-semialdehyde + Orthophosphate + NADP+ <=> N-Acetyl-L-glutamate 5-phosphate + NADPH + H+ (R03443, EC 1.2.1.38). Catalysed by N-acetyl-gamma-glutamyl-phosphate reductase: argC (CEP68_16875).
- L-Ornithine <=> Putrescine. L-Ornithine <=> Putrescine + CO2 (R00670, EC 4.1.1.17). Catalysed by ornithine decarboxylase: CEP68_10195.

This pathway is Biosynthesis of secondary metabolites - Brevundimonas vesicularis.
KEGG pathway bvc01110
